GCF_000203855.3_ASM20385v3_genomic (zimmmermann-kogadeeva-group/GEMsembler): hydrogen sulfide biosynthesis II (mammalian)
Organism: an organism or community that the file does not name
7 reactions and 4 genes.

- H2O + Homocysteine → H+ + NH3 + 2-Oxobutyrate + H2S in the cytosol. L-homocysteine hydrogen-sulfide-lyase (deaminating; 2-oxobutanoate-forming) (EC 4.4.1.2), encoded by NC_004567.2_230756_229623 or NC_004567.2_2264337_2263063 or NC_004567.2_2346458_2345367.
- H+ + L-Serine + H2S ⇌ H2O + L-Cysteine in the cytosol. L-serine hydro-lyase (adding hydrogen sulfide, L-cysteine-forming) (EC 4.2.1.22, 4.2.1.21), encoded by NC_004567.2_231679_230777.
- Homocysteine ⇌ H+ + H2S + 2-Aminobut-2-enoate in the cytosol. L-homocysteine hydrogen-sulfide-lyase (EC 4.4.1.2), encoded by NC_004567.2_230756_229623 or NC_004567.2_2264337_2263063 or NC_004567.2_2346458_2345367.
- H2O + 2-Aminobut-2-enoate → NH3 + 2-Oxobutyrate in the cytosol. 2-Aminobut-2-enoate aminohydrolase (spontaneous) (EC 4.4.1.1, 4.2.1.15), encoded by NC_004567.2_230756_229623 or NC_004567.2_2346458_2345367 or NC_004567.2_2264337_2263063.
- L-Serine + Homocysteine ⇌ H2O + Cystathionine in the cytosol. L-Serine hydro-lyase (adding homocysteine) (EC 4.2.1.22, 4.2.1.21), encoded by NC_004567.2_231679_230777.
- L-Serine + Selenohomocysteine ⇌ H2O + Selenocystathionine in the cytosol. L-Serine hydro-lyase (adding homocysteine) (EC 4.2.1.22, 4.2.1.21), encoded by NC_004567.2_231679_230777.
- L-Serine + Homocysteine ⇌ H2O + (2R)-2-azaniumyl-4-{[(2R)-2-azaniumyl-2-carboxylatoethyl]sulfanyl}butanoate in the cytosol. L-serine hydro-lyase (adding homocysteine; L-cystathionine-forming) (EC 4.2.1.22, 4.2.1.21), encoded by NC_004567.2_231679_230777.